One subsystem of Path2Models BMID000000142341, a genome-scale metabolic model of Escherichia coli OR:K5:H- (strain ABU 83972): 17 reactions and 27 genes.
The model assigns no subsystems; reactions are grouped by the KEGG pathway of their KEGG reaction, so a group may be only a fragment of its pathway. Arrows are two-way because the pipeline did not curate directions.

1. Acetyl-CoA:acetyl-CoA C-acetyltransferase, EC 2.3.1.16, 2.3.1.9
   CoA + acetoacetyl-CoA(4-) <=> 2 acetyl-CoA(4-)  (intracellular)
   Genes: ECABU_c25600 or ECABU_c31430
   KEGG R00238

2. 1-Deoxy-D-xylulose-5-phosphate pyruvate-lyase (carboxylating), EC 2.2.1.7
   H(+) + pyruvate + D-glyceraldehyde 3-phosphate <=> CO(2) + 1-deoxy-D-xylulose 5-phosphate(2-)  (intracellular)
   Genes: ECABU_c04980 or MetaCyc_GI9N_489_MONOMER
   KEGG R05636

3. 1-Deoxy-D-xylulose-5-phosphate isomeroreductase, EC 1.1.1.267
   H(+) + NADPH + 1-deoxy-D-xylulose 5-phosphate(2-) <=> 2-C-methyl-D-erythritol 4-phosphate(2-) + NADP(+)  (intracellular)
   Genes: ECABU_c01860 or MetaCyc_GI9N_179_MONOMER
   KEGG R05688

4. CTP: 2-C-Methyl-D-erythritol 4-phosphate cytidylyltransferase, EC 2.7.7.60
   H(+) + diphosphate(3-) + 4-CDP-2-C-methyl-D-erythritol(2-) <=> H(+) + 2-C-methyl-D-erythritol 4-phosphate(2-) + CTP(3-)  (intracellular)
   Genes: ECABU_c30220 or MetaCyc_GI9N_2940_MONOMER
   KEGG R05633

5. dimethyallyl diphosphate:NADP+ oxidoreductase, EC 1.17.1.2
   Dimethylallyl diphosphate + H2O + NADP(+) <=> H(+) + NADPH + 1-hydroxy-2-methyl-2-(E)-butenyl 4-diphosphate  (intracellular)
   Genes: ECABU_c00290 or MetaCyc_GI9N_26_MONOMER
   KEGG R07219

6. (E)-4-hydroxy-3-methylbut-2-en-1-yl-diphosphate:oxidized ferredoxin oxidoreductase (hydrating), EC 1.17.7.1
   H(+) + 2-C-methyl-D-erythritol 2,4-cyclic diphosphate(2-) + 2 reduced ferredoxin <=> 2 oxidized ferredoxin + H2O + 1-hydroxy-2-methyl-2-(E)-butenyl 4-diphosphate  (intracellular)
   Genes: ECABU_c28200 or MetaCyc_GI9N_2743_MONOMER
   KEGG R08689

7. R08210, EC 1.17.1.2
   Dimethylallyl diphosphate + H2O + NAD(+) <=> H(+) + NADH(2-) + 1-hydroxy-2-methyl-2-(E)-butenyl 4-diphosphate  (intracellular)
   Genes: ECABU_c00290
   KEGG R08210

8. isopentenyl-diphosphate:NAD(P)+ oxidoreductase, EC 1.17.1.2
   H2O + NADP(+) + Isopentenyl diphosphate <=> H(+) + NADPH + 1-hydroxy-2-methyl-2-(E)-butenyl 4-diphosphate  (intracellular)
   Genes: ECABU_c00290 or MetaCyc_GI9N_26_MONOMER
   KEGG R05884

9. isopentenyl-diphosphate:NAD+ oxidoreductase, EC 1.17.1.2
   H2O + NAD(+) + Isopentenyl diphosphate <=> H(+) + NADH(2-) + 1-hydroxy-2-methyl-2-(E)-butenyl 4-diphosphate  (intracellular)
   Genes: ECABU_c00290
   KEGG R08209

10. 2-trans,6-trans-farnesol:NADP+ 1-oxidoreductase, EC 1.1.1.216
   H(+) + (2E,6E)-farnesal + NADPH <=> (2E,6E)-farnesol + NADP(+)  (intracellular)
   KEGG R03264

11. ATP:4-(Cytidine 5'-diphospho)-2-C-methyl-D-erythritol 2-phosphotransferase, EC 2.7.1.148
   H(+) + 4-CDP-2-C-methyl-D-erythritol 2-phosphate + ADP <=> 4-CDP-2-C-methyl-D-erythritol(2-) + ATP  (intracellular)
   Genes: ECABU_c14790 or MetaCyc_GI9N_1449_MONOMER
   KEGG R05634

12. 2-Phospho-4-(cytidine 5'-diphospho)-2-C-methyl-D-erythritol CMP-lyase (cyclizing), EC 4.6.1.12
   4-CDP-2-C-methyl-D-erythritol 2-phosphate <=> 2-C-methyl-D-erythritol 2,4-cyclic diphosphate(2-) + CMP  (intracellular)
   Genes: ECABU_c30210 or MetaCyc_GI9N_2939_MONOMER
   KEGG R05637

13. Isopentenyl-diphosphate delta3-delta2-isomerase, EC 5.3.3.2
   Dimethylallyl diphosphate <=> Isopentenyl diphosphate  (intracellular)
   Genes: ECABU_c31690 or MetaCyc_GI9N_3083_MONOMER
   KEGG R01123

14. GPPSYN-RXN, EC 2.5.1.1, 2.5.1.10, 2.5.1.29
   Dimethylallyl diphosphate + Isopentenyl diphosphate <=> Geranyl diphosphate + diphosphate(3-)  (intracellular)
   Genes: ECABU_c04990
   KEGG R01658

15. Geranyl-diphosphate:isopentenyl-diphosphate geranyltrans-transferase, EC 2.5.1.1, 2.5.1.10, 2.5.1.29
   Geranyl diphosphate + Isopentenyl diphosphate <=> diphosphate(3-) + Farnesyl diphosphate  (intracellular)
   Genes: ECABU_c04990 or MetaCyc_GI9N_490_MONOMER
   KEGG R02003

16. (2E,6E)-farnesyl-diphosphate:isopentenyl-diphosphate cistransferase (adding 8 isopentenyl units), EC 2.5.1.31
   Farnesyl diphosphate + 8 Isopentenyl diphosphate <=> 8 diphosphate(3-) + Undecaprenyl diphosphate  (intracellular)
   Genes: ECABU_c01870 or MetaCyc_GI9N_2214_MONOMER or MetaCyc_GI9N_2222_MONOMER or MetaCyc_GI9N_4615_MONOMER or MetaCyc_GI9N_180_MONOMER
   KEGG R06447

17. (2E,6E)-farnesyl-diphosphate:isopentenyl-diphosphate farnesyltranstransferase (adding 5 isopentenyl units), EC 2.5.1.90
   Farnesyl diphosphate + 5 Isopentenyl diphosphate <=> 5 diphosphate(3-) + all-trans-Octaprenyl diphosphate  (intracellular)
   Genes: ECABU_c36010 or MetaCyc_GI9N_3502_MONOMER
   KEGG R09248

Subsystem: Terpenoid backbone biosynthesis